Path2Models BMID000000141707: Inositol phosphate metabolism
Organism: Psychrobacter arcticus (strain DSM 17307 / 273-4)
7 reactions and 5 genes.
The model assigns no subsystems; reactions are grouped by the KEGG pathway of their KEGG reaction, so a group may be only a fragment of its pathway. Arrows are two-way because the pipeline did not curate directions.

1. D-glyceraldehyde-3-phosphate aldose-ketose-isomerase, EC 5.3.1.1
   glycerone phosphate ⇌ D-glyceraldehyde 3-phosphate  (intracellular)
   Genes: Psyc_0065 or MetaCyc_GI3A_65_MONOMER
   KEGG R01015

2. 1D-myo-Inositol 3-phosphate phosphohydrolase, EC 3.1.3.25
   H2O + 1D-myo-inositol 3-phosphate(2-) ⇌ myo-inositol + phosphate  (intracellular)
   Genes: Psyc_0222
   KEGG R01187

3. 1D-myo-Inositol 4-phosphate phosphohydrolase, EC 3.1.3.25
   H2O + 1D-myo-inositol 4-phosphate(2-) ⇌ myo-inositol + phosphate  (intracellular)
   Genes: Psyc_0222
   KEGG R01186

4. 1D-myo-Inositol 1-phosphate phosphohydrolase, EC 3.1.3.25
   H2O + 1D-myo-inositol 1-phosphate(2-) ⇌ myo-inositol + phosphate  (intracellular)
   Genes: Psyc_0222 or MetaCyc_GI3A_228_MONOMER
   KEGG R01185

5. 1-Phosphatidyl-1D-myo-inositol-4,5-bisphosphate inositoltrisphosphohydrolase, EC 3.1.4.11
   H2O + 1-phosphatidyl-1D-myo-inositol 3,4-bisphosphate ⇌ H(+) + 1D-myo-inositol 1,4,5-trisphosphate + 1,2-diacyl-sn-glycerol  (intracellular)
   KEGG R03435

6. 3-Oxopropanoate:NAD+ oxidoreductase (decarboxylating, CoA-acetylating), EC 1.2.1.-, 1.2.1.18, 1.2.1.27
   CoA + 3-oxopropanoate + NAD(+) ⇌ NADH(2-) + CO(2) + acetyl-CoA(4-)  (intracellular)
   Genes: Psyc_0900
   KEGG R00705

7. 3-Oxopropanoate:NADP+ oxidoreductase (decarboxylating, CoA-acetylating), EC 1.2.1.-, 1.2.1.18
   CO(2) + acetyl-CoA(4-) + NADPH ⇌ CoA + 3-oxopropanoate + NADP(+)  (intracellular)
   Genes: Psyc_0900
   KEGG R00706